Histidine metabolism in Merdimmobilis hominis
Subsystem of 1841867.273 (emmamglass/ProbioticsAndWomensHealth), a genome-scale metabolic model of Merdimmobilis hominis. It holds 4 reactions and 8 genes.
The model file names no subsystems; reactions are grouped by the subsystem or pathway that their identifiers have in BiGG, VMH, KEGG or MetaCyc, so a group may be only a fragment of its pathway.
Identifiers like bif:N288_15725 are KEGG genes, often of other species, which seem to stand in for this genome's matching genes.

1. 4-imidazolone-5-propanoate amidohydrolase (rxn01642_c), EC 3.5.2.7
   4-Imidazolone-5-propanoate + H2O → N-Formimino-L-glutamate  (cytosol)
   Genes: bif:N288_15725 or ppan:ESD82_18310 or agm:DCE93_13065 or star:G3545_07435

2. 5-Formiminotetrahydrofolate:L-glutamate N-formiminotransferase (rxn01641_c), EC 2.1.2.5
   5-Formiminotetrahydrofolate + L-Glutamate ⇌ Tetrahydrofolate + N-Formimino-L-glutamate  (cytosol)
   Genes: ttr:Tter_0694

3. HISTIDPHOS-RXN (rxn30698_c), EC 3.1.3.15
   L-histidinol-phosphate + H2O → L-Histidinol + Phosphate  (cytosol)
   Genes: tfr:BR63_01460 or rbp:B6259_03455

4. Imidazole acetaldehyde:NAD+ oxidoreductase (rxn32516_c), EC 1.2.1.3
   Imidazole acetaldehyde + H2O + NAD ⇌ 4-Imidazoleacetate + NADH + 2 H+  (cytosol)
   Genes: css:Cst_c21730

Genes: bif:N288_15725, ppan:ESD82_18310, agm:DCE93_13065, star:G3545_07435, tfr:BR63_01460, rbp:B6259_03455, ttr:Tter_0694, css:Cst_c21730